(aminomethyl)phosphonate degradation in an organism or community that the file does not name
Subsystem of Soybean_GSMM (LucianaMartins26/DielModels), a genome-scale metabolic model of an organism or community that the file does not name. It holds 4 reactions and 45 genes.
The model file names no subsystems; reactions are grouped by the subsystem or pathway that their identifiers have in BiGG, VMH, KEGG or MetaCyc, so a group may be only a fragment of its pathway.

reaction | equation | compartment | EC | gene rule | PMID
INORGPYROPHOSPHAT-RXN_c: Pyrophosphate phosphohydrolase | diphosphate + H2O => H+ + 2 phosphate | cytosol | - | GN7V-46444 or GN7V-49466 or GN7V-46090 or GN7V-64113 or GN7V-62885 or GN7V-45335 or GN7V-56475 or GN7V-59272 or GN7V-47792 or GN7V-47565 or GN7V-47076 or GN7V-53102 or GN7V-53619 or GN7V-65081 or GN7V-65632 or GN7V-66359 or GN7V-41666 or GN7V-42119 or GN7V-43763 or GN7V-45923 or GN7V-49114 or GN7V-49735 or GN7V-50412 or GN7V-51924 or GN7V-52041 or GN7V-52653 or GN7V-52861 or GN7V-54500 or GN7V-55259 or GN7V-55782 or GN7V-56148 or GN7V-56190 or GN7V-56434 or GN7V-58080 or GN7V-59401 or GN7V-59535 or GN7V-60217 or GN7V-60448 or GN7V-60665 or GN7V-61407 or GN7V-63272 or GN7V-64459 | -
INORGPYROPHOSPHAT-RXN_p: Pyrophosphate phosphohydrolase | diphosphate + H2O => H+ + 2 phosphate | compartment p | - | GN7V-46444 or GN7V-49466 or GN7V-46090 or GN7V-64113 or GN7V-62885 or GN7V-45335 or GN7V-56475 or GN7V-59272 or GN7V-47792 or GN7V-47565 or GN7V-47076 or GN7V-53102 or GN7V-53619 or GN7V-65081 or GN7V-65632 or GN7V-66359 or GN7V-41666 or GN7V-42119 or GN7V-43763 or GN7V-45923 or GN7V-49114 or GN7V-49735 or GN7V-50412 or GN7V-51924 or GN7V-52041 or GN7V-52653 or GN7V-52861 or GN7V-54500 or GN7V-55259 or GN7V-55782 or GN7V-56148 or GN7V-56190 or GN7V-56434 or GN7V-58080 or GN7V-59401 or GN7V-59535 or GN7V-60217 or GN7V-60448 or GN7V-60665 or GN7V-61407 or GN7V-63272 or GN7V-64459 | -
INORGPYROPHOSPHAT-RXN_x: Pyrophosphate phosphohydrolase | diphosphate + H2O => H+ + 2 Phosphate | compartment x | - | GN7V-46444 or GN7V-49466 or GN7V-46090 or GN7V-64113 or GN7V-62885 or GN7V-45335 or GN7V-56475 or GN7V-59272 or GN7V-47792 or GN7V-47565 or GN7V-47076 or GN7V-53102 or GN7V-53619 or GN7V-65081 or GN7V-65632 or GN7V-66359 or GN7V-41666 or GN7V-42119 or GN7V-43763 or GN7V-45923 or GN7V-49114 or GN7V-49735 or GN7V-50412 or GN7V-51924 or GN7V-52041 or GN7V-52653 or GN7V-52861 or GN7V-54500 or GN7V-55259 or GN7V-55782 or GN7V-56148 or GN7V-56190 or GN7V-56434 or GN7V-58080 or GN7V-59401 or GN7V-59535 or GN7V-60217 or GN7V-60448 or GN7V-60665 or GN7V-61407 or GN7V-63272 or GN7V-64459 | -
RXN0-6710_c: phosphoribosyl 1,2-cyclic phosphodiesterase | 5-phospho-α-D-ribose 1,2-cyclic phosphate + H2O => H+ + α-D-ribose 1,5-bisphosphate | cytosol | - | GN7V-66133 or GN7V-66779 or GN7V-66904 | -